Lactobacillus acidipiscis strain DSM 15353 (Tjmoutinho/Lactobacillus): Pentose and glucuronate interconversions
Organism: Ligilactobacillus acidipiscis
10 reactions and 16 genes.
The model file names no subsystems; reactions are grouped by the subsystem or pathway that their identifiers have in BiGG, VMH, KEGG or MetaCyc, so a group may be only a fragment of its pathway.

1. ATP:D-ribulose 5-phosphotransferase, EC 2.7.1.16, 2.7.1.47
   ATP + D-Ribulose <=> ADP + H+ + D-Ribulose5-phosphate  (cytosol)
   Genes: 89059_._3_._peg_._402

2. D-xylose aldose-ketose-isomerase, EC 5.3.1.5
   Xylose <=> D-Lyxulose  (cytosol)
   Genes: 89059_._3_._peg_._536

3. UTP:alpha-D-glucose-1-phosphate uridylyltransferase, EC 2.7.7.9
   UTP + Glucose-1-phosphate <=> PPi + UDP-glucose  (cytosol)
   Genes: 89059_._3_._peg_._1739 or 89059_._3_._peg_._2045

4. 2-Dehydro-3-deoxy-D-gluconate:NAD+ 5-oxidoreductase, EC 1.1.1.125, 1.1.1.127
   NAD + 2-keto-3-deoxygluconate <=> NADH + H+ + 2,5-Diketo-3-deoxy-D-gluconate  (cytosol)
   Genes: 89059_._3_._peg_._2076 or 89059_._3_._peg_._2076

5. L-Arabitol:NADP+ 1-oxidoreductase, EC 1.1.1.21
   NADP + L-Lyxitol <=> NADPH + H+ + L-Arabinose  (cytosol)
   Genes: 89059_._3_._peg_._110 or 89059_._3_._peg_._2121 or 89059_._3_._peg_._635 or 89059_._3_._peg_._885

6. L-Arabinose aldose-ketose-isomerase, EC 5.3.1.4
   L-Arabinose <=> L-Ribulose  (cytosol)
   Genes: (89059_._3_._peg_._399 or 89059_._3_._peg_._400) or 89059_._3_._peg_._929

7. ATP:L-ribulose 5-phosphotransferase, EC 2.7.1.16
   ATP + L-Ribulose <=> ADP + H+ + L-ribulose-5-phosphate  (cytosol)
   Genes: 89059_._3_._peg_._402

8. L-ribulose-5-phosphate 4-epimerase, EC 5.1.3.4
   L-ribulose-5-phosphate <=> D-Xylulose5-phosphate  (cytosol)
   Genes: 89059_._3_._peg_._401

9. L-ribulose-5-phosphate 3-epimerase, EC 5.-.-.-, 5.1.3.1, 5.1.3.22
   L-ribulose-5-phosphate <=> L-Xylulose 5-phosphate  (cytosol)
   Genes: 89059_._3_._peg_._1255 or 89059_._3_._peg_._141

10. L-xylulose 1-phosphate glycolaldehyde-lyase (glycerone-phosphate-forming), EC 4.1.2.19
   L-Xylulose 1-phosphate <=> Glycerone-phosphate + Glycolaldehyde  (cytosol)
   Genes: 89059_._3_._peg_._1787